Biotin metabolism in Staphylococcus cohnii
Subsystem of 29382.24 (emmamglass/PATHGENN), a genome-scale metabolic model of Staphylococcus cohnii. It holds 3 reactions and 2 genes.
The model file names no subsystems; reactions are grouped by the subsystem or pathway that their identifiers have in BiGG, VMH, KEGG or MetaCyc, so a group may be only a fragment of its pathway.
The model names genes by KEGG entries, such as sgl:SG1466. These are probably homologs, not this organism's own genes.

1. 7,8-Diaminononanoate:carbon-dioxide cyclo-ligase (rxn27785_c), EC 6.3.3.3
   7-8-Diaminononanoate + ATP + CO2 => Dethiobiotin + ADP + Phosphate + 3 H+  (cytosol)
   Genes: sgl:SG1466

2. Biotin:CoA ligase (AMP-forming) (rxn00792_c), EC 6.2.1.11, 6.3.4.10, 6.3.4.11
   BIOT + ATP => Biotinyl-5-AMP + PPi  (cytosol)
   Genes: scoh:BZ166_11040

3. Biotinyl-5'-AMP:apo-[carboxylase] ligase (AMP-forming) (rxn06864_c), EC 6.3.4.10, 6.3.4.11, 6.3.4.15
   Apo-[carboxylase] + Biotinyl-5-AMP <=> AMP + 2 H+ + Holo-[carboxylase]  (cytosol)
   Genes: scoh:BZ166_11040

Genes: sgl:SG1466, scoh:BZ166_11040